A KEGG organism pathway
Organism: Leptotrichia sp. oral taxon 847 (Prokaryotes > Bacteria > Fusobacteriota > Leptotrichia)
The steps and any description are KEGG's general ones. This genome's genes are matched to them by orthology.

Interactions and regulation (reference wiring, genes placed by orthology):
  Key: -> activation, -| inhibition, => induced expression, =| repressed expression, --- binding, -+- dissociation, ..> indirect effect, -/- lost interaction, ... state change.
  Sulfate/Thiosulfate is linked to the complex of AXF11_03250 [cysA] + AXF11_03215 [cysW] + AXF11_03220 [cysU] (relation type not given)
  Orthophosphoric monoester is linked to the complex of AXF11_06000 [phnC] + AXF11_05990 [phnE]/AXF11_05995 [phnE] + AXF11_05265 [phnD] (relation type not given)
  Lipopolysaccharide is linked to AXF11_05715 [wzm] (relation type not given)
  Lipoprotein is linked to the complex of AXF11_09335 [lolD] + AXF11_09330 [lolC_E_F] (relation type not given)
  L-Arginine/L-Lysine/L-Histidine is linked to the complex of AXF11_09730 [artP] + AXF11_09720 [artQ] + AXF11_09725 [artR] (relation type not given)
  Lipopolysaccharide is linked to the complex of AXF11_08340 [lptB] + AXF11_08380 [lptG] + AXF11_08375 [lptF] (relation type not given)
  Betaine/Choline/L-Proline is linked to the complex of AXF11_03170 [opuA] + AXF11_03175 [opuC] (relation type not given)
  L-Lysine is linked to the complex of AXF11_03480 [lysY] + AXF11_03475 [lysX1] (relation type not given)
  L-Valine/L-Leucine/L-Isoleucine is linked to the complex of AXF11_04335 [livF] + AXF11_04340 [livG] + AXF11_04345 [livM] + AXF11_04350 [livH] + AXF11_04355 [livK] (relation type not given)
  D-Methionine is linked to the complex of AXF11_09820 [metN] + AXF11_09825 [metI] + AXF11_09830 [metQ] (relation type not given)
  Oligopeptide is linked to the complex of AXF11_05650 [oppF] + AXF11_05645 [oppD] + AXF11_05640 [oppC] + AXF11_05635 [oppB] + AXF11_05655 [oppA]/AXF11_05660 [oppA]/AXF11_10090 [oppA] (relation type not given)
  Adenosine/Inosine/Uridine is linked to the complex of AXF11_01505 [bmpA] + AXF11_08910 [nupC] + AXF11_08900 [nupA] + AXF11_08905 [nupB] (relation type not given)
  Zinc cation is linked to the complex of AXF11_08215 [znuC] + AXF11_08210 [znuA] (relation type not given)
  Zinc cation/Manganese/Fe2+ is linked to the complex of AXF11_07875 [troB] + AXF11_07885 [troD] + AXF11_07880 [troC] + AXF11_07870 [troA] (relation type not given)
  Cobalt ion is linked to the complex of AXF11_03810 [cbiQ] + AXF11_03820 [cbiM] + AXF11_03805 [cbiO] + AXF11_03815 [cbiN] (relation type not given)
  Nickel is linked to the complex of AXF11_03810 [cbiQ] + AXF11_03820 [cbiM] + AXF11_03805 [cbiO] (relation type not given)
  Biotin is linked to AXF11_04765 [bioY] (relation type not given)
  Biotin is linked to the complex of AXF11_06670 [ecfT] + AXF11_06675 [ecfA1] + AXF11_04765 [bioY] + AXF11_06690 [ecfA2] (relation type not given)

Genes:
  AXF11_03225: sulfate-binding protein [K23163]
  AXF11_03220: sulfate/thiosulfate transporter subunit [K02046]
  AXF11_03215: sulfate ABC transporter permease [K02047]
  AXF11_03250: ABC transporter [K02045; EC 7.3.2.3]
  AXF11_03175: glycine/betaine ABC transporter permease [K05845, K05846]
  AXF11_03170: proline/glycine betaine ABC transporter ATP-binding protein [K05847; EC 7.6.2.9]
  AXF11_01505: hypothetical protein [K07335]
  AXF11_08905: ABC transporter permease [K23535]
  AXF11_08910: branched-chain amino acid ABC transporter permease [K23536]
  AXF11_08900: ABC transporter ATP-binding protein [K23537]
  AXF11_05265: phosphate ABC transporter substrate-binding protein [K02044]
  AXF11_05990: ABC transporter permease [K02042]
  AXF11_05995: phosphonate ABC transporter permease [K02042]
  AXF11_06000: phosphonate ABC transporter ATP-binding protein [K02041; EC 7.3.2.2]
  AXF11_09730: ABC transporter substrate-binding protein [K23059]
  AXF11_09720: amino acid ABC transporter permease [K17077]
  AXF11_09725: peptide ABC transporter ATP-binding protein [K23060; EC 7.4.2.1]
  AXF11_03475: amino acid ABC transporter substrate-binding protein [K17073, K17074]
  AXF11_03480: ABC transporter [K17076]
  AXF11_04355: ABC transporter substrate-binding protein [K01999]
  AXF11_04350: ABC transporter permease [K01997]
  AXF11_04345: ABC transporter permease [K01998]
  AXF11_04340: ABC transporter ATP-binding protein [K01995]
  AXF11_04335: ABC transporter ATP-binding protein [K01996]
  AXF11_09830: methionine ABC transporter substrate-binding protein [K02073]
  AXF11_09825: methionine ABC transporter permease [K02072]
  AXF11_09820: methionine ABC transporter ATP-binding protein [K02071]
  AXF11_05655: ABC transporter substrate-binding protein [K15580]
  AXF11_05660: ABC transporter substrate-binding protein [K15580]
  AXF11_10090: peptide ABC transporter substrate-binding protein [K15580]
  AXF11_05635: peptide ABC transporter permease [K15581]
  AXF11_05640: diguanylate cyclase [K15582]
  AXF11_05645: peptide ABC transporter ATP-binding protein [K15583]
  AXF11_05650: peptide ABC transporter ATP-binding protein [K10823]
  AXF11_08210: ABC transporter substrate-binding protein [K09815]
  AXF11_08215: ABC transporter [K09817; EC 7.2.2.20]
  AXF11_07870: manganese transporter [K11707]
  AXF11_07880: zinc ABC transporter permease [K11708]
  AXF11_07885: zinc ABC transporter permease [K11709]
  AXF11_07875: peptide transporter [K11710; EC 7.2.2.5]
  AXF11_03815: cobalt transporter [K02009]
  AXF11_03820: cobalamin biosynthesis protein CbiM [K02007]
  AXF11_03810: cobalt ABC transporter permease [K02008]
  AXF11_03805: energy-coupling factor ABC transporter ATP-binding protein [K02006]
  AXF11_04765: biotin transporter BioY [K03523]
  AXF11_06670: cobalt transporter [K16785]
  AXF11_06675: ABC transporter ATP-binding protein [K16786; EC 7.-.-.-]
  AXF11_06690: ABC transporter ATP-binding protein [K16787; EC 7.-.-.-]
  AXF11_05715: hypothetical protein [K09690]
  AXF11_09330: LolE protein [K09808]
  AXF11_09335: lipoprotein ABC transporter ATP-binding protein [K09810; EC 7.6.2.-]
  AXF11_08375: permease [K07091]
  AXF11_08380: permease [K11720]
  AXF11_08340: LPS export ABC transporter ATP-binding protein [K06861; EC 7.5.2.5]
  AXF11_00045: ABC transporter [K18887]
  AXF11_00050: ABC transporter [K18888]
  AXF11_09505: bacteriocin ABC transporter ATP-binding protein [K20344]

Compounds on the reference map, across all species:
Orthophosphate; L-Glutamate; D-Glucose; Heme; Manganese; Glycine; Zinc cation; L-Alanine; L-Lysine; L-Aspartate; Glutathione; Sulfate; L-Arginine; L-Glutamine; L-Serine; Copper; L-Ornithine; L-Phenylalanine; Urea; Nitrite; Sucrose; sn-Glycerol 3-phosphate; D-Fructose; Oligopeptide; Dipeptide; Choline; Glycerol; Biotin; D-Ribose; L-Leucine; Putrescine; L-Histidine; myo-Inositol; N-Acetyl-D-glucosamine; L-Proline; L-Amino acid; D-Mannose; Cobalt ion; D-Xylose; L-Valine; Cellobiose; L-Threonine; Maltose; Adenosine; Lactose; Nitrate; Taurine; Riboflavin; L-Arabinose; HCO3-; Nickel; Inosine; Uridine; Spermidine; Thiosulfate; Deoxyguanosine; D-Galacturonate; Lipopolysaccharide; Thiamine; Xylitol; Guanosine; Mannitol; L-Isoleucine; 5-Aminolevulinate; Pectate; Cytidine; Carnitine; L-Cystine; Raffinose; Erythritol; Deoxyuridine; Deoxyadenosine; Betaine; D-Sorbitol; D-Methionine; Phospholipid; Deoxycytidine; Choline sulfate; Cyclomaltodextrin; alpha,alpha-Trehalose; Orthophosphoric monoester; Hydroxyproline; Inositol 1-phosphate; 4-Trimethylammoniobutanoate; 4-Amino-5-hydroxymethyl-2-methylpyrimidine; Sodium cation; Cyanate; D-Allose; Phthalate; Xylobiose; Bacitracin; Chitobiose; Nopaline; D-Rhamnose; Xanthosine; Lipoprotein; Maltotriose; Maltodextrin; Oleandomycin; Isomaltotriose; Digalacturonate; 2-Aminoethylphosphonate; Galactose oligosaccharide; Methyl beta-D-galactoside; (E)-4-(Trimethylammonio)but-2-enoate; Octopine; Ciprofloxacin; Melibiose; Deoxyinosine; Vitamin B12; Fe(III)hydroxamate; Fe(III)dicitrate; Fe-enterobactin; Molybdate; Norfloxacin; Capsular polysaccharide; Lipo-oligosaccharide; Teichoic acid; Hemine; Sparfloxacin; Moxifloxacin; Polymyxin B; Colistin sulfate; Fe2+; Fe3+; Alkanesulfonate; Coelichelin; AI-2; Mannopine; Nickel(2+); N-Formyl-4-amino-5-aminomethyl-2-methylpyrimidine; alpha-1,5-L-Arabinobiose; alpha-1,5-L-Arabinotriose; alpha-1,5-L-Arabinotetraose; Aldotetraouronic acid; Tungstate; D-Galactofuranose; S-Methyl-L-cysteine; Maltotetraose

This pathway is ABC transporters - Leptotrichia sp. oral taxon 847.
KEGG pathway lot02010
Class: Environmental Information Processing > Membrane transport

The ATP-binding cassette (ABC) transporters form one of the largest known protein families, and are widespread in bacteria, archaea, and eukaryotes. They couple ATP hydrolysis to active transport of a wide variety of substrates such as ions, sugars, lipids, sterols, peptides, proteins, and drugs. The structure of a prokaryotic ABC transporter usually consists of three components; typically two integral membrane proteins each having six transmembrane segments, two peripheral proteins that bind and hydrolyze ATP, and a periplasmic (or lipoprotein) substrate-binding protein. Many of the genes for the three components form operons as in fact observed in many bacterial and archaeal genomes. On the other hand, in a typical eukaryotic ABC transporter, the membrane spanning protein and the ATP-binding protein are fused, forming a multi-domain protein with the membrane-spanning domain (MSD) and the nucleotide-binding domain (NBD).
